AGORA2 Escherichia coli 99 0814: Glycerophospholipid metabolism (part 1 of 2)
Organism: Escherichia coli 99 0814
205 reactions and 78 genes.

1. 2-Acyl-1-(1-alkenyl)-sn-glycero-3-phosphate hydrolase (AAGPH)
   2-Acyl-1-(1-Alkenyl)-Sn-Glycero-3-Phosphate + H2O <=> 1-Alkenyl-2-acylglycerol + 2 H+ + phosphate  (cytosol)
   Genes: WP_001302045.1

2. CDPcholine:1-alkenyl-2-acylglycerol cholinephosphotransferase (AAGCPT)
   1-Alkenyl-2-acylglycerol + CDPcholine <=> Choline plasmalogen + CMP + H+  (cytosol)
   Genes: WP_001295633.1

3. Acetyl-CoA:1-alkyl-sn-glycero-3-phosphate 2-O-acetyltransferase (AGPAT)
   1-alkyl-sn-glycerol 3-phosphate(1-) + Acetyl-CoA + H+ <=> 2-Acetyl-1-alkyl-sn-glycero-3-phosphate + CoA  (cytosol)
   Genes: WP_000989419.1 or BC51_RS13330

4. 14-methyl-hexa-decanoyl-ACP[acyl-carrier-protein] transferase (AIHPDCOATA), EC 2.3.1.180
   14-methyl-hexa-decanoyl-ACP + CoA <=> acyl carrier protein + fa12coa,Anteiso-C17:0 CoA Anteisoheptadecanoyl-CoA  (cytosol)
   Genes: BC51_RS16475 or WP_000191361.1 or BC51_RS28130 or BC51_RS17260

5. 2-methylbutanoyl-CoA[acyl-carrier-protein] transferase (2MBCOATA), EC 2.3.1.180
   2-methylbutanoyl-CoA(4-) + acyl carrier protein <=> 2-methylbutanoyl-ACP,2-methylbutyryl-ACP + CoA  (cytosol)
   Genes: WP_000191361.1 or BC51_RS16475 or BC51_RS28130 or BC51_RS17260

6. 12-methyl-tetra-decanoyl-ACP[acyl-carrier-protein] transferase (AIPDCOATA), EC 2.3.1.180
   12-methyl-tetra-decanoyl-ACP + CoA <=> acyl carrier protein + fa4coa,Anteiso-C15:0 CoA Anteisopentadecanoyl-CoA  (cytosol)
   Genes: BC51_RS17260 or BC51_RS28130 or BC51_RS16475 or WP_000191361.1

7. 2-methylpropionyl-CoA[acyl-carrier-protein] transferase (IBCOATA), EC 2.3.1.180
   acyl carrier protein + isobutyryl-CoA(4-) <=> 2-methylpropionyl-ACP,isobutyryl-ACP + CoA  (cytosol)
   Genes: BC51_RS16475 or WP_000191361.1 or BC51_RS28130 or BC51_RS17260

8. 14-methyl-pentadecanoyl-ACP[acyl-carrier-protein] transferase (IHDCOATA), EC 2.3.1.180
   14-methyl-pentadecanoyl-ACP + CoA <=> acyl carrier protein + fa6coa,Iso-C16:0 CoA Isohexadecanoyl-CoA  (cytosol)
   Genes: BC51_RS17260 or BC51_RS28130 or BC51_RS16475 or WP_000191361.1

9. 15-methyl-hexa-decanoyl-ACP[acyl-carrier-protein] transferase (IHPDCOATA), EC 2.3.1.180
   15-methyl-hexa-decanoyl-ACP + CoA <=> acyl carrier protein + fa11coa, Iso-C17:0 CoA Isoheptadecanoyl-CoA  (cytosol)
   Genes: BC51_RS28130 or BC51_RS17260 or BC51_RS16475 or WP_000191361.1

10. 13-methyl-tetra-decanoyl-ACP[acyl-carrier-protein] transferase (IPDCOATA), EC 2.3.1.180
   13-methyl-tetra-decanoyl-ACP + CoA <=> acyl carrier protein + fa3coa,Iso-C15:0 CoA Isopentadecanoyl-CoA  (cytosol)
   Genes: WP_000191361.1 or BC51_RS16475 or BC51_RS28130 or BC51_RS17260

11. 12-methyl-tridecanoyl-ACP[acyl-carrier-protein] transferase (ITDCOATA), EC 2.3.1.180
   12-methyl-tridecanoyl-ACP + CoA <=> acyl carrier protein + fa1coa,Iso-C14:0 CoA Isotetradecanoyl-CoA  (cytosol)
   Genes: BC51_RS17260 or BC51_RS28130 or BC51_RS16475 or WP_000191361.1

12. 3-methylbutanoyl-CoA[acyl-carrier-protein] transferase (IVCOATA), EC 2.3.1.180
   acyl carrier protein + Isovaleryl-CoA <=> 3-methylbutanoyl-ACP,isovaleryl-ACP + CoA  (cytosol)
   Genes: WP_000191361.1 or BC51_RS16475 or BC51_RS28130 or BC51_RS17260

13. hexadecanoyl-ACP[acyl-carrier-protein] transferase (PMTCOATA), EC 2.3.1.180
   CoA + Palmitoyl-ACP (n-C16:0ACP) <=> acyl carrier protein + Palmitoyl-CoA (n-C16:0CoA)  (cytosol)
   Genes: WP_000191361.1 or BC51_RS16475 or BC51_RS17260 or BC51_RS28130

14. stearyl-ACP[acyl-carrier-protein] transferase (STCOATA), EC 2.3.1.180
   CoA + Octadecanoyl-ACP (n-C18:0ACP) <=> acyl carrier protein + Stearoyl-CoA (n-C18:0CoA)  (cytosol)
   Genes: WP_000191361.1 or BC51_RS16475 or BC51_RS17260 or BC51_RS28130

15. tetradecanoyl-ACP[acyl-carrier-protein] transferase (TDCOATA), EC 2.3.1.180
   CoA + Myristoyl-ACP (n-C14:0ACP) <=> acyl carrier protein + Tetradecanoyl-CoA (n-C14:0CoA)  (cytosol)
   Genes: BC51_RS16475 or WP_000191361.1 or BC51_RS28130 or BC51_RS17260

16. myristoyl-1-acylglycerol-3-phosphate O-acyltransferase (ACOAAGPAT140), EC 2.3.1.51
   1-tetradecanoyl-sn-glycerol 3-phosphate + Tetradecanoyl-CoA (n-C14:0CoA) => CoA + 1,2-ditetradecanoyl-sn-glycerol 3-phosphate  (cytosol)
   Genes: BC51_RS06795 or WP_000965712.1

17. CDP-diacylglycerol synthetase (n-C14:0) (DASYN140), EC 2.7.7.41
   CTP + H+ + 1,2-ditetradecanoyl-sn-glycerol 3-phosphate => CDP-1,2-ditetradecanoylglycerol + Diphosphate  (cytosol)
   Genes: BC51_RS22325 or BC51_RS14910 or WP_000890958.1 or WP_000922446.1

18. CDP-Diacylglycerol pyrophostatase (n-C14:0) (CDAPPA140), EC 3.6.1.26
   CDP-1,2-ditetradecanoylglycerol + H2O => CMP + 2 H+ + 1,2-ditetradecanoyl-sn-glycerol 3-phosphate  (cytosol)
   Genes: WP_000708998.1 or BC51_RS02500

19. Phosphatidylglycerol synthase (n-C14:0) (PGSA140), EC 2.7.8.5
   CDP-1,2-ditetradecanoylglycerol + Glycerol 3-phosphate => CMP + H+ + Phosphatidylglycerophosphate (ditetradecanoyl, n-C14:0)  (cytosol)
   Genes: BC51_RS12445 or WP_001160187.1 or BC51_RS14915

20. phosphatidylglycerol phosphate phosphatase (n-C14:0) (PGPP140), EC 3.1.3.27
   H2O + Phosphatidylglycerophosphate (ditetradecanoyl, n-C14:0) => Phosphatidylglycerol (ditetradecanoyl, n-C14:0) + phosphate  (cytosol)
   Genes: (BC51_RS20820 or WP_000154043.1) or (WP_001256538.1 or BC51_RS15345)

21. myristoyl-cardiolipin synthase (CLPNS140), EC 2.7.8.-
   2 Phosphatidylglycerol (ditetradecanoyl, n-C14:0) <=> cardiolipin (tetratetradecanoyl, n-C14:0) + Glycerol  (cytosol)
   Genes: BC51_RS18725 or BC51_RS15625

22. palmitoyl-cardiolipin synthase (CLPNS160), EC 2.7.8.-
   2 Phosphatidylglycerol (dihexadecanoyl, n-C16:0) <=> cardiolipin (tetrahexadecanoyl, n-C16:0) + Glycerol  (cytosol)
   Genes: BC51_RS18725 or BC51_RS15625

23. stearoyl-cardiolipin synthase (CLPNS180), EC 2.7.8.-
   2 Phosphatidylglycerol (dioctadecanoyl, n-C18:0) <=> cardiolipin (tetraoctadecanoyl, n-C18:0) + Glycerol  (cytosol)
   Genes: BC51_RS15625 or BC51_RS18725

24. anteisopentadecanoyl-cardiolipin synthase (CLPNSAI15), EC 2.7.8.-
   2 Phosphatidylglycerol (12-methyl-tetradecanoyl, anteiso-C15) <=> cardiolipin (12-methyl-tetradecanoyl, anteiso-C15) + Glycerol  (cytosol)
   Genes: BC51_RS15625 or BC51_RS18725

25. anteisoheptadecanoyl-cardiolipin synthase (CLPNSAI17), EC 2.7.8.-
   2 Phosphatidylglycerol (14-methyl-hexadecanoyl, anteiso-C17) <=> cardiolipin (14-methyl-hexadecanoyl, anteiso-C17) + Glycerol  (cytosol)
   Genes: BC51_RS18725 or BC51_RS15625

26. isotetradecanoyl-cardiolipin synthase (CLPNSI14), EC 2.7.8.-
   2 Phosphatidylglycerol (12-methyltridecanoyl, iso-C14) <=> cardiolipin (12-methyl-tridecanoyl, iso-C14) + Glycerol  (cytosol)
   Genes: BC51_RS15625 or BC51_RS18725

27. isopentadecanoyl-cardiolipin synthase (CLPNSI15), EC 2.7.8.-
   2 Phosphatidylglycerol (13-methyltetradecanoyl, iso-C15) <=> cardiolipin (13-methyl-tetradecanoyl, iso-C15) + Glycerol  (cytosol)
   Genes: BC51_RS15625 or BC51_RS18725

28. isohexadecanoyl-cardiolipin synthase (CLPNSI16), EC 2.7.8.-
   2 Phosphatidylglycerol (14-methylpentadecanoyl, iso-C16) <=> cardiolipin (14-methyl-pentadecanoyl, iso-C16) + Glycerol  (cytosol)
   Genes: BC51_RS18725 or BC51_RS15625

29. isoheptadecanoyl-cardiolipin synthase (CLPNSI17), EC 2.7.8.-
   2 Phosphatidylglycerol (15-methyl-hexadecanoyl, iso-C17) <=> cardiolipin (15-methyl-hexadecanoyl, iso-C17) + Glycerol  (cytosol)
   Genes: BC51_RS15625 or BC51_RS18725

30. Glycerol dehydrogenase (GLYCDx), EC 1.1.1.6
   Glycerol + NAD+ => glycerone + H+ + NADH  (cytosol)
   Genes: (WP_000374012.1 or BC51_RS19490 or BC51_RS19995) or (BC51_RS19490 or BC51_RS19995 or WP_000374012.1)

31. Glycerol Kinase (GLYK), EC 2.7.1.30
   ATP + Glycerol => ADP + Glycerol 3-phosphate + H+  (cytosol)
   Genes: BC51_RS02460 or WP_000136788.1

32. glycerol-3-phosphate acyltransferase (C12:0) (G3PAT120), EC 2.3.1.15
   Dodecanoyl-ACP (n-C12:0ACP) + Glycerol 3-phosphate => 1-acyl-sn-glycerol 3-phosphate(2-) + acyl carrier protein  (cytosol)
   Genes: (BC51_RS01825 or WP_001272796.1) or (BC51_RS16485 and BC51_RS06600)

33. 1-tetradecanoyl-sn-glycerol 3-phosphate O-acyltransferase (n-C12:0) (AGPAT120), EC 2.3.1.51
   1-acyl-sn-glycerol 3-phosphate(2-) + Dodecanoyl-ACP (n-C12:0ACP) => acyl carrier protein + 1,2-didodecanoyl-sn-glycerol 3-phosphate  (cytosol)
   Genes: WP_000965712.1 or BC51_RS06795

34. CDP-diacylglycerol synthetase (n-C12:0) (DASYN120), EC 2.7.7.41
   CTP + H+ + 1,2-didodecanoyl-sn-glycerol 3-phosphate => CDP-1,2-didodecanoylglycerol + Diphosphate  (cytosol)
   Genes: WP_000890958.1 or WP_000922446.1 or BC51_RS22325 or BC51_RS14910

35. CDP-Diacylglycerol pyrophostatase (n-C12:0) (CDAPPA120), EC 3.6.1.26
   CDP-1,2-didodecanoylglycerol + H2O => CMP + 2 H+ + 1,2-didodecanoyl-sn-glycerol 3-phosphate  (cytosol)
   Genes: BC51_RS02500 or WP_000708998.1

36. Phosphatidylglycerol synthase (n-C12:0) (PGSA120), EC 2.7.8.5
   CDP-1,2-didodecanoylglycerol + Glycerol 3-phosphate => CMP + H+ + Phosphatidylglycerophosphate (didodecanoyl, n-C12:0)  (cytosol)
   Genes: BC51_RS12445 or WP_001160187.1 or BC51_RS14915

37. phosphatidylglycerol phosphate phosphatase (n-C14:0) (PGPP120), EC 3.1.3.27
   H2O + Phosphatidylglycerophosphate (didodecanoyl, n-C12:0) => Phosphatidylglycerol (didodecanoyl, n-C12:0) + phosphate  (cytosol)
   Genes: (BC51_RS20820 or WP_000154043.1) or (BC51_RS15345 or WP_001256538.1)

38. Phosphatidylserine syntase (n-C12:0) (PSSA120), EC 2.7.8.8
   CDP-1,2-didodecanoylglycerol + L-serine => CMP + H+ + phosphatidylserine (didodecanoyl, n-C12:0)  (cytosol)
   Genes: BC51_RS08800

39. Phosphatidylserine decarboxylase (n-C12:0) (PSD120), EC 4.1.1.65
   H+ + phosphatidylserine (didodecanoyl, n-C12:0) => CO2 + phosphatidylethanolamine (didodecanoyl, n-C12:0)  (cytosol)
   Genes: WP_001685947.1 or BC51_RS01175

40. Lysophospholipase L1 (2-acylglycerophosphotidate, n-C12:0) (LPLIPAL1A120), EC 3.1.1.5
   1-acyl-sn-glycerol 3-phosphate(2-) + H2O => laurate + Glycerol 3-phosphate + H+  (cytosol)
   Genes: WP_000487652.1 or BC51_RS02935

41. glycerol-3-phosphate acyltransferase (C14:0) (G3PAT140), EC 2.3.1.15
   Glycerol 3-phosphate + Myristoyl-ACP (n-C14:0ACP) => 1-tetradecanoyl-sn-glycerol 3-phosphate + acyl carrier protein  (cytosol)
   Genes: (WP_001272796.1 or BC51_RS01825) or (BC51_RS06600 and BC51_RS16485)

42. 1-tetradecanoyl-sn-glycerol 3-phosphate O-acyltransferase (n-C14:0) (AGPAT140), EC 2.3.1.51
   1-tetradecanoyl-sn-glycerol 3-phosphate + Myristoyl-ACP (n-C14:0ACP) => acyl carrier protein + 1,2-ditetradecanoyl-sn-glycerol 3-phosphate  (cytosol)
   Genes: BC51_RS06795 or WP_000965712.1

43. Lysophospholipase L1 (2-acylglycerophosphotidate, n-C14:0) (LPLIPAL1A140), EC 3.1.1.5
   1-tetradecanoyl-sn-glycerol 3-phosphate + H2O => Glycerol 3-phosphate + H+ + tetradecanoate (n-C14:0)  (cytosol)
   Genes: BC51_RS02935 or WP_000487652.1

44. glycerol-3-phosphate acyltransferase (C14:1) (G3PAT141), EC 2.3.1.15
   Glycerol 3-phosphate + cis-tetradec-7-enoyl-[acyl-carrier protein] (n-C14:1) => 1-tetradec-7-enoyl-sn-glycerol 3-phosphate + acyl carrier protein  (cytosol)
   Genes: (WP_001272796.1 or BC51_RS01825) or (BC51_RS16485 and BC51_RS06600)

45. 1-tetradec-7-enoyl-sn-glycerol 3-phosphate O-acyltransferase (n-C14:1) (AGPAT141), EC 2.3.1.51
   1-tetradec-7-enoyl-sn-glycerol 3-phosphate + cis-tetradec-7-enoyl-[acyl-carrier protein] (n-C14:1) => acyl carrier protein + 1,2-ditetradec-7-enoyl-sn-glycerol 3-phosphate  (cytosol)
   Genes: WP_000965712.1 or BC51_RS06795

46. CDP-diacylglycerol synthetase (n-C14:1) (DASYN141), EC 2.7.7.41
   CTP + H+ + 1,2-ditetradec-7-enoyl-sn-glycerol 3-phosphate => CDP-1,2-ditetradec-7-enoylglycerol + Diphosphate  (cytosol)
   Genes: BC51_RS22325 or BC51_RS14910 or WP_000890958.1 or WP_000922446.1

47. CDP-Diacylglycerol pyrophostatase (n-C14:1) (CDAPPA141), EC 3.6.1.26
   CDP-1,2-ditetradec-7-enoylglycerol + H2O => CMP + 2 H+ + 1,2-ditetradec-7-enoyl-sn-glycerol 3-phosphate  (cytosol)
   Genes: BC51_RS02500 or WP_000708998.1

48. Phosphatidylglycerol synthase (n-C14:1) (PGSA141), EC 2.7.8.5
   CDP-1,2-ditetradec-7-enoylglycerol + Glycerol 3-phosphate => CMP + H+ + Phosphatidylglycerophosphate (ditetradec-7-enoyl, n-C14:1)  (cytosol)
   Genes: BC51_RS12445 or WP_001160187.1 or BC51_RS14915

49. phosphatidylglycerol phosphate phosphatase (n-C14:1) (PGPP141), EC 3.1.3.27
   H2O + Phosphatidylglycerophosphate (ditetradec-7-enoyl, n-C14:1) => Phosphatidylglycerol (ditetradec-7-enoyl, n-C14:1) + phosphate  (cytosol)
   Genes: (BC51_RS20820 or WP_000154043.1) or (BC51_RS15345 or WP_001256538.1)

50. Phosphatidylserine syntase (n-C14:1) (PSSA141), EC 2.7.8.8
   CDP-1,2-ditetradec-7-enoylglycerol + L-serine => CMP + H+ + phosphatidylserine (ditetradec-7-enoyl, n-C14:1)  (cytosol)
   Genes: BC51_RS08800

51. Phosphatidylserine decarboxylase (n-C14:1) (PSD141), EC 4.1.1.65
   H+ + phosphatidylserine (ditetradec-7-enoyl, n-C14:1) => CO2 + phosphatidylethanolamine (ditetradec-7-enoyl, n-C14:1)  (cytosol)
   Genes: WP_001685947.1 or BC51_RS01175

52. Lysophospholipase L1 (2-acylglycerophosphotidate, n-C14:1) (LPLIPAL1A141), EC 3.1.1.5
   1-tetradec-7-enoyl-sn-glycerol 3-phosphate + H2O => Glycerol 3-phosphate + H+ + tetradecenoate (n-C14:1)  (cytosol)
   Genes: BC51_RS02935 or WP_000487652.1

53. glycerol-3-phosphate acyltransferase (C16:0) (G3PAT160), EC 2.3.1.15
   Glycerol 3-phosphate + Palmitoyl-ACP (n-C16:0ACP) => 1-hexadecanoyl-sn-glycerol 3-phosphate + acyl carrier protein  (cytosol)
   Genes: (WP_001272796.1 or BC51_RS01825) or (BC51_RS06600 and BC51_RS16485)

54. palmitoyl-1-acylglycerol-3-phosphate O-acyltransferase (ACOAAGPAT160), EC 2.3.1.51
   1-hexadecanoyl-sn-glycerol 3-phosphate + Palmitoyl-CoA (n-C16:0CoA) => CoA + 1,2-dihexadecanoyl-sn-glycerol 3-phosphate  (cytosol)
   Genes: BC51_RS06795 or WP_000965712.1

55. CDP-diacylglycerol synthetase (n-C16:0) (DASYN160), EC 2.7.7.41
   CTP + H+ + 1,2-dihexadecanoyl-sn-glycerol 3-phosphate => CDP-1,2-dihexadecanoylglycerol + Diphosphate  (cytosol)
   Genes: WP_000890958.1 or WP_000922446.1 or BC51_RS22325 or BC51_RS14910

56. CDP-Diacylglycerol pyrophostatase (n-C16:0) (CDAPPA160), EC 3.6.1.26
   CDP-1,2-dihexadecanoylglycerol + H2O => CMP + 2 H+ + 1,2-dihexadecanoyl-sn-glycerol 3-phosphate  (cytosol)
   Genes: BC51_RS02500 or WP_000708998.1

57. Phosphatidylglycerol synthase (n-C16:0) (PGSA160), EC 2.7.8.5
   CDP-1,2-dihexadecanoylglycerol + Glycerol 3-phosphate => CMP + H+ + Phosphatidylglycerophosphate (dihexadecanoyl, n-C16:0)  (cytosol)
   Genes: BC51_RS14915 or BC51_RS12445 or WP_001160187.1

58. phosphatidylglycerol phosphate phosphatase (n-C16:0) (PGPP160), EC 3.1.3.27
   H2O + Phosphatidylglycerophosphate (dihexadecanoyl, n-C16:0) => Phosphatidylglycerol (dihexadecanoyl, n-C16:0) + phosphate  (cytosol)
   Genes: (WP_000154043.1 or BC51_RS20820) or (BC51_RS15345 or WP_001256538.1)

59. Phosphatidylserine syntase (n-C16:0) (PSSA160), EC 2.7.8.8
   CDP-1,2-dihexadecanoylglycerol + L-serine => CMP + H+ + phosphatidylserine (dihexadecanoyl, n-C16:0)  (cytosol)
   Genes: BC51_RS08800

60. Phosphatidylserine decarboxylase (n-C16:0) (PSD160), EC 4.1.1.65
   H+ + phosphatidylserine (dihexadecanoyl, n-C16:0) => CO2 + phosphatidylethanolamine (dihexadecanoyl, n-C16:0)  (cytosol)
   Genes: BC51_RS01175 or WP_001685947.1

61. 1-hexadecanoyl-sn-glycerol 3-phosphate O-acyltransferase (n-C16:0) (AGPAT160), EC 2.3.1.51
   1-hexadecanoyl-sn-glycerol 3-phosphate + Palmitoyl-ACP (n-C16:0ACP) => acyl carrier protein + 1,2-dihexadecanoyl-sn-glycerol 3-phosphate  (cytosol)
   Genes: WP_000965712.1 or BC51_RS06795

62. Lysophospholipase L1 (2-acylglycerophosphotidate, n-C16:0) (LPLIPAL1A160), EC 3.1.1.5
   1-hexadecanoyl-sn-glycerol 3-phosphate + H2O => Glycerol 3-phosphate + H+ + Hexadecanoate (n-C16:0)  (cytosol)
   Genes: WP_000487652.1 or BC51_RS02935

63. glycerol-3-phosphate acyltransferase (C16:1) (G3PAT161), EC 2.3.1.15
   Glycerol 3-phosphate + cis-hexadec-9-enoyl-[acyl-carrier protein] (n-C16:1) => 1-hexadec-9-enoyl-sn-glycerol 3-phosphate + acyl carrier protein  (cytosol)
   Genes: (BC51_RS01825 or WP_001272796.1) or (BC51_RS16485 and BC51_RS06600)

64. 1-hexadec-7-enoyl-sn-glycerol 3-phosphate O-acyltransferase (n-C16:1) (AGPAT161), EC 2.3.1.51
   1-hexadec-9-enoyl-sn-glycerol 3-phosphate + cis-hexadec-9-enoyl-[acyl-carrier protein] (n-C16:1) => acyl carrier protein + 1,2-dihexadec-9-enoyl-sn-glycerol 3-phosphate  (cytosol)
   Genes: WP_000965712.1 or BC51_RS06795

65. CDP-diacylglycerol synthetase (n-C16:1) (DASYN161), EC 2.7.7.41
   CTP + H+ + 1,2-dihexadec-9-enoyl-sn-glycerol 3-phosphate => CDP-1,2-dihexadec-9-enoylglycerol + Diphosphate  (cytosol)
   Genes: WP_000922446.1 or WP_000890958.1 or BC51_RS14910 or BC51_RS22325

66. CDP-Diacylglycerol pyrophostatase (n-C16:1) (CDAPPA161), EC 3.6.1.26
   CDP-1,2-dihexadec-9-enoylglycerol + H2O => CMP + 2 H+ + 1,2-dihexadec-9-enoyl-sn-glycerol 3-phosphate  (cytosol)
   Genes: BC51_RS02500 or WP_000708998.1

67. Phosphatidylglycerol synthase (n-C16:1) (PGSA161), EC 2.7.8.5
   CDP-1,2-dihexadec-9-enoylglycerol + Glycerol 3-phosphate => CMP + H+ + Phosphatidylglycerophosphate (dihexadec-9-enoyl, n-C16:1)  (cytosol)
   Genes: BC51_RS12445 or WP_001160187.1 or BC51_RS14915

68. phosphatidylglycerol phosphate phosphatase (n-C16:1) (PGPP161), EC 3.1.3.27
   H2O + Phosphatidylglycerophosphate (dihexadec-9-enoyl, n-C16:1) => Phosphatidylglycerol (dihexadec-9-enoyl, n-C16:1) + phosphate  (cytosol)
   Genes: (BC51_RS20820 or WP_000154043.1) or (BC51_RS15345 or WP_001256538.1)

69. Phosphatidylserine syntase (n-C16:1) (PSSA161), EC 2.7.8.8
   CDP-1,2-dihexadec-9-enoylglycerol + L-serine => CMP + H+ + phosphatidylserine (dihexadec-9-enoyl, n-C16:1)  (cytosol)
   Genes: BC51_RS08800

70. Phosphatidylserine decarboxylase (n-C16:1) (PSD161), EC 4.1.1.65
   H+ + phosphatidylserine (dihexadec-9-enoyl, n-C16:1) => CO2 + phosphatidylethanolamine (dihexadec-9enoyl, n-C16:1)  (cytosol)
   Genes: WP_001685947.1 or BC51_RS01175

71. Lysophospholipase L1 (2-acylglycerophosphotidate, n-C16:1) (LPLIPAL1A161), EC 3.1.1.5
   1-hexadec-9-enoyl-sn-glycerol 3-phosphate + H2O => Glycerol 3-phosphate + H+ + Hexadecenoate (n-C16:1)  (cytosol)
   Genes: BC51_RS02935 or WP_000487652.1

72. glycerol-3-phosphate acyltransferase (C18:0) (G3PAT180), EC 2.3.1.15
   Glycerol 3-phosphate + Octadecanoyl-ACP (n-C18:0ACP) => 1-octadecanoyl-sn-glycerol 3-phosphate + acyl carrier protein  (cytosol)
   Genes: (BC51_RS01825 or WP_001272796.1) or (BC51_RS16485 and BC51_RS06600)

73. stearoyl-1-acylglycerol-3-phosphate O-acyltransferase (ACOAAGPAT180), EC 2.3.1.51
   1-octadecanoyl-sn-glycerol 3-phosphate + Stearoyl-CoA (n-C18:0CoA) => CoA + 1,2-dioctadecanoyl-sn-glycerol 3-phosphate  (cytosol)
   Genes: WP_000965712.1 or BC51_RS06795

74. CDP-diacylglycerol synthetase (n-C18:0) (DASYN180), EC 2.7.7.41
   CTP + H+ + 1,2-dioctadecanoyl-sn-glycerol 3-phosphate => CDP-1,2-dioctadecanoylglycerol + Diphosphate  (cytosol)
   Genes: WP_000890958.1 or WP_000922446.1 or BC51_RS22325 or BC51_RS14910

75. CDP-Diacylglycerol pyrophostatase (n-C18:0) (CDAPPA180), EC 3.6.1.26
   CDP-1,2-dioctadecanoylglycerol + H2O => CMP + 2 H+ + 1,2-dioctadecanoyl-sn-glycerol 3-phosphate  (cytosol)
   Genes: BC51_RS02500 or WP_000708998.1

76. Phosphatidylglycerol synthase (n-C18:0) (PGSA180), EC 2.7.8.5
   CDP-1,2-dioctadecanoylglycerol + Glycerol 3-phosphate => CMP + H+ + Phosphatidylglycerophosphate (dioctadecanoyl, n-C18:0)  (cytosol)
   Genes: BC51_RS14915 or WP_001160187.1 or BC51_RS12445

77. phosphatidylglycerol phosphate phosphatase (n-C18:0) (PGPP180), EC 3.1.3.27
   H2O + Phosphatidylglycerophosphate (dioctadecanoyl, n-C18:0) => Phosphatidylglycerol (dioctadecanoyl, n-C18:0) + phosphate  (cytosol)
   Genes: (BC51_RS20820 or WP_000154043.1) or (WP_001256538.1 or BC51_RS15345)

78. Phosphatidylserine syntase (n-C18:0) (PSSA180), EC 2.7.8.8
   CDP-1,2-dioctadecanoylglycerol + L-serine => CMP + H+ + phosphatidylserine (dioctadecanoyl, n-C18:0)  (cytosol)
   Genes: BC51_RS08800

79. Phosphatidylserine decarboxylase (n-C18:0) (PSD180), EC 4.1.1.65
   H+ + phosphatidylserine (dioctadecanoyl, n-C18:0) => CO2 + phosphatidylethanolamine (dioctadecanoyl, n-C18:0)  (cytosol)
   Genes: BC51_RS01175 or WP_001685947.1

80. 1-octadecanoyl-sn-glycerol 3-phosphate O-acyltransferase (n-C18:0) (AGPAT180), EC 2.3.1.51
   1-octadecanoyl-sn-glycerol 3-phosphate + Octadecanoyl-ACP (n-C18:0ACP) => acyl carrier protein + 1,2-dioctadecanoyl-sn-glycerol 3-phosphate  (cytosol)
   Genes: BC51_RS06795 or WP_000965712.1

81. Lysophospholipase L1 (2-acylglycerophosphotidate, n-C18:0) (LPLIPAL1A180), EC 3.1.1.5
   1-octadecanoyl-sn-glycerol 3-phosphate + H2O => Glycerol 3-phosphate + H+ + octadecanoate (n-C18:0)  (cytosol)
   Genes: WP_000487652.1 or BC51_RS02935

82. glycerol-3-phosphate acyltransferase (C18:1) (G3PAT181), EC 2.3.1.15
   Glycerol 3-phosphate + cis-octadec-11-enoyl-[acyl-carrier protein] (n-C18:1) => 1-octadec-11-enoyl-sn-glycerol 3-phosphate + acyl carrier protein  (cytosol)
   Genes: (WP_001272796.1 or BC51_RS01825) or (BC51_RS06600 and BC51_RS16485)

83. 1-octadec-7-enoyl-sn-glycerol 3-phosphate O-acyltransferase (n-C18:1) (AGPAT181), EC 2.3.1.51
   1-octadec-11-enoyl-sn-glycerol 3-phosphate + cis-octadec-11-enoyl-[acyl-carrier protein] (n-C18:1) => acyl carrier protein + 1,2-dioctadec-11-enoyl-sn-glycerol 3-phosphate  (cytosol)
   Genes: WP_000965712.1 or BC51_RS06795

84. CDP-diacylglycerol synthetase (n-C18:1) (DASYN181), EC 2.7.7.41
   CTP + H+ + 1,2-dioctadec-11-enoyl-sn-glycerol 3-phosphate => CDP-1,2-dioctadec-11-enoylglycerol + Diphosphate  (cytosol)
   Genes: BC51_RS22325 or BC51_RS14910 or WP_000890958.1 or WP_000922446.1

85. CDP-Diacylglycerol pyrophostatase (n-C18:1) (CDAPPA181), EC 3.6.1.26
   CDP-1,2-dioctadec-11-enoylglycerol + H2O => CMP + 2 H+ + 1,2-dioctadec-11-enoyl-sn-glycerol 3-phosphate  (cytosol)
   Genes: WP_000708998.1 or BC51_RS02500

86. Phosphatidylglycerol synthase (n-C18:1) (PGSA181), EC 2.7.8.5
   CDP-1,2-dioctadec-11-enoylglycerol + Glycerol 3-phosphate => CMP + H+ + Phosphatidylglycerophosphate (dioctadec-11-enoyl, n-C18:1)  (cytosol)
   Genes: WP_001160187.1 or BC51_RS12445 or BC51_RS14915

87. phosphatidylglycerol phosphate phosphatase (n-C18:1) (PGPP181), EC 3.1.3.27
   H2O + Phosphatidylglycerophosphate (dioctadec-11-enoyl, n-C18:1) => Phosphatidylglycerol (dioctadec-11-enoyl, n-C18:1) + phosphate  (cytosol)
   Genes: (WP_000154043.1 or BC51_RS20820) or (BC51_RS15345 or WP_001256538.1)

88. Phosphatidylserine syntase (n-C18:1) (PSSA181), EC 2.7.8.8
   CDP-1,2-dioctadec-11-enoylglycerol + L-serine => CMP + H+ + phosphatidylserine (dioctadec-11-enoyl, n-C18:1)  (cytosol)
   Genes: BC51_RS08800

89. Phosphatidylserine decarboxylase (n-C18:1) (PSD181), EC 4.1.1.65
   H+ + phosphatidylserine (dioctadec-11-enoyl, n-C18:1) => CO2 + phosphatidylethanolamine (dioctadec-11-enoyl, n-C18:1)  (cytosol)
   Genes: WP_001685947.1 or BC51_RS01175

90. Lysophospholipase L1 (2-acylglycerophosphotidate, n-C18:1) (LPLIPAL1A181), EC 3.1.1.5
   1-octadec-11-enoyl-sn-glycerol 3-phosphate + H2O => Glycerol 3-phosphate + H+ + octadecenoate (n-C18:1)  (cytosol)
   Genes: WP_000487652.1 or BC51_RS02935

91. anteisopentadecanoyl-glycerol-3-phosphate O-acyltransferase (G3PATAI15), EC 2.3.1.15
   fa4coa,Anteiso-C15:0 CoA Anteisopentadecanoyl-CoA + Glycerol 3-phosphate + H+ => 1-anteisopentadecanoyl-sn-glycerol 3-phosphate (12-methyl-tetradecanoyl, anteiso-C15) + CoA  (cytosol)
   Genes: (WP_001272796.1 or BC51_RS01825) or (BC51_RS06600 and BC51_RS16485)

92. anteisopentadecanoyl-1-acylglycerol-3-phosphate O-acyltransferase (ACOAAGPATAI15), EC 2.3.1.51
   1-anteisopentadecanoyl-sn-glycerol 3-phosphate (12-methyl-tetradecanoyl, anteiso-C15) + fa4coa,Anteiso-C15:0 CoA Anteisopentadecanoyl-CoA => CoA + H+ + 1,2-dianteisopentadecanoyl-sn-glycerol 3-phosphate (12-methyl-tetradecanoyl, anteiso-C15)  (cytosol)
   Genes: BC51_RS06795 or WP_000965712.1

93. anteisopentadecanoyl-phosphatidate cytidylyltransferase (DASYNAI15), EC 2.7.7.41
   CTP + H+ + 1,2-dianteisopentadecanoyl-sn-glycerol 3-phosphate (12-methyl-tetradecanoyl, anteiso-C15) => CDP-1,2-dianteisopentadecanoylglycerol (12-methyl-tetradecanoyl, anteiso-C15) + Diphosphate  (cytosol)
   Genes: BC51_RS14910 or BC51_RS22325 or WP_000922446.1 or WP_000890958.1

94. anteisopentadecanoyl-CDPdiacylglycerolsn-glycerol-3-phosphate 3-phosphatidyltransferase (PGSAAI15), EC 2.7.8.5
   CDP-1,2-dianteisopentadecanoylglycerol (12-methyl-tetradecanoyl, anteiso-C15) + Glycerol 3-phosphate => CMP + H+ + Phosphatidylglycerophosphate (12-methyl-tetradecanoyl, anteiso-C15)  (cytosol)
   Genes: BC51_RS12445 or WP_001160187.1 or BC51_RS14915

95. anteisopentadecanoyl-Phosphatidylglycerophosphate phosphohydrolase (PGPPAI15), EC 3.1.3.27
   H2O + Phosphatidylglycerophosphate (12-methyl-tetradecanoyl, anteiso-C15) => Phosphatidylglycerol (12-methyl-tetradecanoyl, anteiso-C15) + phosphate  (cytosol)
   Genes: (WP_000154043.1 or BC51_RS20820) or (WP_001256538.1 or BC51_RS15345)

96. anteisopentadecanoyl-CDPdiacylglycerol-serine O-phosphatidyltransferase (PSSAAI15), EC 2.7.8.8
   CDP-1,2-dianteisopentadecanoylglycerol (12-methyl-tetradecanoyl, anteiso-C15) + L-serine => CMP + H+ + Phosphatidylserine (12-methyl-tetradecanoyl, anteiso-C15)  (cytosol)
   Genes: BC51_RS08800

97. anteisopentadecanoyl-phosphatidylserine decarboxylase (PSDAI15), EC 4.1.1.65
   H+ + Phosphatidylserine (12-methyl-tetradecanoyl, anteiso-C15) => CO2 + Phosphatidylethanolamine (12-methyl-tetradecanoyl, anteiso-C15)  (cytosol)
   Genes: WP_001685947.1 or BC51_RS01175

98. anteisoheptadecanoyl-glycerol-3-phosphate O-acyltransferase (G3PATAI17), EC 2.3.1.15
   fa12coa,Anteiso-C17:0 CoA Anteisoheptadecanoyl-CoA + Glycerol 3-phosphate => 1-anteisoheptadecanoyl-sn-glycerol 3-phosphate (14-methyl-hexadecanoyl, anteiso-C17) + CoA  (cytosol)
   Genes: (BC51_RS01825 or WP_001272796.1) or (BC51_RS16485 and BC51_RS06600)

99. anteisoheptadecanoyl-1-acylglycerol-3-phosphate O-acyltransferase (ACOAAGPATAI17), EC 2.3.1.51
   1-anteisoheptadecanoyl-sn-glycerol 3-phosphate (14-methyl-hexadecanoyl, anteiso-C17) + fa12coa,Anteiso-C17:0 CoA Anteisoheptadecanoyl-CoA => CoA + 1,2-dianteisoheptadecanoyl-sn-glycerol 3-phosphate (14-methyl-hexadecanoyl, anteiso-C17)  (cytosol)
   Genes: BC51_RS06795 or WP_000965712.1

100. anteisoheptadecanoyl-phosphatidate cytidylyltransferase (DASYNAI17), EC 2.7.7.41
   CTP + H+ + 1,2-dianteisoheptadecanoyl-sn-glycerol 3-phosphate (14-methyl-hexadecanoyl, anteiso-C17) => CDP-1,2-dianteisoheptadecanoylglycerol (14-methyl-hexadecanoyl, anteiso-C17) + Diphosphate  (cytosol)
   Genes: WP_000922446.1 or WP_000890958.1 or BC51_RS14910 or BC51_RS22325

101. anteisoheptadecanoyl-CDPdiacylglycerolsn-glycerol-3-phosphate 3-phosphatidyltransferase (PGSAAI17), EC 2.7.8.5
   CDP-1,2-dianteisoheptadecanoylglycerol (14-methyl-hexadecanoyl, anteiso-C17) + Glycerol 3-phosphate => CMP + H+ + Phosphatidylglycerophosphate (14-methyl-hexadecanoyl, anteiso-C17)  (cytosol)
   Genes: BC51_RS14915 or WP_001160187.1 or BC51_RS12445

102. anteisoheptadecanoyl-Phosphatidylglycerophosphate phosphohydrolase (PGPPAI17), EC 3.1.3.27
   H2O + Phosphatidylglycerophosphate (14-methyl-hexadecanoyl, anteiso-C17) => Phosphatidylglycerol (14-methyl-hexadecanoyl, anteiso-C17) + phosphate  (cytosol)
   Genes: (BC51_RS20820 or WP_000154043.1) or (BC51_RS15345 or WP_001256538.1)

103. anteisoheptadecanoyl-CDPdiacylglycerol-serine O-phosphatidyltransferase (PSSAAI17), EC 2.7.8.8
   CDP-1,2-dianteisoheptadecanoylglycerol (14-methyl-hexadecanoyl, anteiso-C17) + L-serine => CMP + H+ + Phosphatidylserine (14-methyl-hexadecanoyl, anteiso-C17)  (cytosol)
   Genes: BC51_RS08800